# Lipopolysaccharide biosynthesis - Achromobacter xylosoxidans NCTC10807
KEGG pathway axx00540
Organism: Achromobacter xylosoxidans NCTC10807 (Prokaryotes > Bacteria > Betaproteobacteria > Achromobacter)
Projected from a reference pathway through KEGG orthologs, so not all of it need apply to this organism.
Class: Metabolism > Glycan biosynthesis and metabolism

## KDO2-lipid A biosynthesis, Raetz pathway, LpxL-LpxM type (module M00060, partly present)
(1) UDP-N-acetyl-alpha-D-glucosamine => UDP-3-O-(3-hydroxytetradecanoyl)-N-acetylglucosamine. (3R)-3-Hydroxytetradecanoyl-[acyl-carrier protein] + UDP-N-acetyl-alpha-D-glucosamine <=> Acyl-carrier protein + UDP-3-O-(3-hydroxytetradecanoyl)-N-acetylglucosamine (R04567, EC 2.3.1.129). Catalysed by UDP-N-acetylglucosamine acyltransferase: lpxA (ERS451415_02492).
(2) UDP-3-O-(3-hydroxytetradecanoyl)-N-acetylglucosamine => UDP-3-O-(3-hydroxytetradecanoyl)-D-glucosamine. UDP-3-O-(3-hydroxytetradecanoyl)-N-acetylglucosamine + H2O <=> UDP-3-O-(3-hydroxytetradecanoyl)-D-glucosamine + Acetate (R04587, EC 3.5.1.108). Catalysed by UDP-3-O-[3-hydroxymyristoyl] N-acetylglucosamine deacetylase: lpxC (ERS451415_00811).
(3) UDP-3-O-(3-hydroxytetradecanoyl)-D-glucosamine => UDP-2,3-bis(3-hydroxytetradecanoyl)glucosamine. UDP-3-O-(3-hydroxytetradecanoyl)-D-glucosamine + (3R)-3-Hydroxytetradecanoyl-[acyl-carrier protein] <=> UDP-2,3-bis(3-hydroxytetradecanoyl)glucosamine + Acyl-carrier protein (R04550, EC 2.3.1.191). Catalysed by UDP-3-O-[3-hydroxymyristoyl] glucosamine N-acyltransferase: lpxD (ERS451415_02490).
(4) UDP-2,3-bis(3-hydroxytetradecanoyl)glucosamine => Lipid X. UDP-2,3-bis(3-hydroxytetradecanoyl)glucosamine + H2O <=> UMP + Lipid X (R04549, EC 3.6.1.54). Catalysed by UDP-2,3-diacylglucosamine hydrolase: lpxH (ERS451415_04437).
(5) UDP-2,3-bis(3-hydroxytetradecanoyl)glucosamine + Lipid X => Lipid A disaccharide. UDP-2,3-bis(3-hydroxytetradecanoyl)glucosamine + Lipid X <=> UDP + Lipid A disaccharide (R04606, EC 2.4.1.182). Catalysed by lipid-A-disaccharide synthase: lpxB (ERS451415_02493).
(6) Lipid A disaccharide => 2,3,2'3'-Tetrakis(3-hydroxytetradecanoyl)-D-glucosaminyl-1,6-beta-D-glucosamine 1,4'-bisphosphate. ATP + Lipid A disaccharide <=> ADP + 2,3,2'3'-Tetrakis(3-hydroxytetradecanoyl)-D-glucosaminyl-1,6-beta-D-glucosamine 1,4'-bisphosphate (R04657, EC 2.7.1.130). Catalysed by tetraacyldisaccharide 4'-kinase: lpxK (ERS451415_03930).
(7) 2,3,2'3'-Tetrakis(3-hydroxytetradecanoyl)-D-glucosaminyl-1,6-beta-D-glucosamine 1,4'-bisphosphate => 3-Deoxy-D-manno-octulosonyl-lipid IV(A). 2,3,2'3'-Tetrakis(3-hydroxytetradecanoyl)-D-glucosaminyl-1,6-beta-D-glucosamine 1,4'-bisphosphate + CMP-3-deoxy-D-manno-octulosonate <=> 3-Deoxy-D-manno-octulosonyl-lipid IV(A) + CMP (R04658, EC 2.4.99.12). Catalysed by 3-deoxy-D-manno-octulosonic-acid transferase: waaA (ERS451415_06021).
(8) 3-Deoxy-D-manno-octulosonyl-lipid IV(A) => KDO2-lipid IVA. 3-Deoxy-D-manno-octulosonyl-lipid IV(A) + CMP-3-deoxy-D-manno-octulosonate <=> KDO2-lipid IVA + CMP (R05074, EC 2.4.99.13). Catalysed by 3-deoxy-D-manno-octulosonic-acid transferase: waaA.
(9) KDO2-lipid IVA => Lauroyl-KDO2-lipid IV(A). Dodecanoyl-[acyl-carrier protein] + KDO2-lipid IVA <=> Lauroyl-KDO2-lipid IV(A) + Acyl-carrier protein (R05146, EC 2.3.1.241). Catalysed by Kdo2-lipid IVA lauroyltransferase/acyltransferase: htrB_1 (ERS451415_05988), htrB_2 (ERS451415_05989).
(10) Lauroyl-KDO2-lipid IV(A) => KDO2-lipid A. Reaction R05075. No gene is listed for this step.

## Further reactions
- Lipid IIA => Lipid IIB. Palmitoylphosphatidylcholine + Lipid IIA <=> 2-Acyl-sn-glycero-3-phosphocholine + Lipid IIB (R12206, EC 2.3.1.251). Catalysed by lipid IVA palmitoyltransferase: pagP (ERS451415_00823).
- 2,3,2'3'-Tetrakis(3-hydroxytetradecanoyl)-D-glucosaminyl-1,6-beta-D-glucosamine 1,4'-bisphosphate => Lipid IVB. Palmitoylphosphatidylcholine + 2,3,2'3'-Tetrakis(3-hydroxytetradecanoyl)-D-glucosaminyl-1,6-beta-D-glucosamine 1,4'-bisphosphate <=> 2-Acyl-sn-glycero-3-phosphocholine + Lipid IVB (R12187, EC 2.3.1.251). Catalysed by lipid IVA palmitoyltransferase: pagP.
- Lipid IVB => Deacyl-lipid IVB. Lipid IVB + H2O <=> Deacyl-lipid IVB + (R)-3-Hydroxymyristic acid (R12198, EC 3.1.1.-). Catalysed by lipid A 3-O-deacylase: ERS451415_01438.
- 2,3,2'3'-Tetrakis(3-hydroxytetradecanoyl)-D-glucosaminyl-1,6-beta-D-glucosamine 1,4'-bisphosphate => Deacyl-lipid IVA. 2,3,2'3'-Tetrakis(3-hydroxytetradecanoyl)-D-glucosaminyl-1,6-beta-D-glucosamine 1,4'-bisphosphate + H2O <=> Deacyl-lipid IVA + (R)-3-Hydroxymyristic acid (R12199, EC 3.1.1.-). Catalysed by lipid A 3-O-deacylase: ERS451415_01438.
- Deacyl-lipid IVA => Deacyl-lipid IVB. Palmitoylphosphatidylcholine + Deacyl-lipid IVA <=> 2-Acyl-sn-glycero-3-phosphocholine + Deacyl-lipid IVB (R12200, EC 2.3.1.251). Catalysed by lipid IVA palmitoyltransferase: pagP.
- 3-Deoxy-D-manno-octulosonyl-lipid IV(A) => 4-O-Phospho-alpha-Kdo-(2->6)-lipid IVA. 3-Deoxy-D-manno-octulosonyl-lipid IV(A) + ATP <=> 4-O-Phospho-alpha-Kdo-(2->6)-lipid IVA + ADP (R09767, EC 2.7.1.166). Catalysed by 3-deoxy-D-manno-octulosonic acid kinase: kdkA (ERS451415_01875).
- KDO2-lipid A => (S)-2-Hydroxymyristate-modified lipid A. KDO2-lipid A + 2-Oxoglutarate + Oxygen <=> (S)-2-Hydroxymyristate-modified lipid A + Succinate + CO2 (R12210, EC 1.14.11.-). Catalysed by beta-hydroxylase: ERS451415_04841, ERS451415_01894.
- KDO2-lipid A => C16-KDO2-lipid A. Palmitoylphosphatidylcholine + KDO2-lipid A <=> 2-Acyl-sn-glycero-3-phosphocholine + C16-KDO2-lipid A (R12211, EC 2.3.1.251). Catalysed by lipid IVA palmitoyltransferase: pagP.
- D-Arabinose 5-phosphate => 3-Deoxy-D-manno-octulosonate 8-phosphate. 3-Deoxy-D-manno-octulosonate 8-phosphate + Orthophosphate <=> Phosphoenolpyruvate + D-Arabinose 5-phosphate + H2O (R03254, EC 2.5.1.55). Catalysed by 2-dehydro-3-deoxyphosphooctonate aldolase (KDO 8-P synthase): kdsA (ERS451415_03767).
- 3-Deoxy-D-manno-octulosonate 8-phosphate => 3-Deoxy-D-manno-octulosonate. 3-Deoxy-D-manno-octulosonate 8-phosphate + H2O <=> 3-Deoxy-D-manno-octulosonate + Orthophosphate (R03350, EC 3.1.3.45). Catalysed by 3-deoxy-D-manno-octulosonate 8-phosphate phosphatase (KDO 8-P phosphatase): ERS451415_05890.
- 3-Deoxy-D-manno-octulosonate => CMP-3-deoxy-D-manno-octulosonate. CTP + 3-Deoxy-D-manno-octulosonate <=> Diphosphate + CMP-3-deoxy-D-manno-octulosonate (R03351, EC 2.7.7.38). Catalysed by 3-deoxy-manno-octulosonate cytidylyltransferase (CMP-KDO synthetase): kdsB (ERS451415_03933).
- Sedoheptulose 7-phosphate <=> D-glycero-beta-D-manno-Heptose 7-phosphate (R05645, EC 5.3.1.28). Catalysed by D-sedoheptulose 7-phosphate isomerase: gmhA (ERS451415_05905).
- D-glycero-beta-D-manno-Heptose 7-phosphate => D-glycero-beta-D-manno-Heptose 1,7-bisphosphate. ATP + D-glycero-beta-D-manno-Heptose 7-phosphate <=> ADP + D-glycero-beta-D-manno-Heptose 1,7-bisphosphate (R05646, EC 2.7.1.167). Catalysed by D-glycero-beta-D-manno-heptose-7-phosphate kinase: hldE_2 (ERS451415_01615).
- D-glycero-beta-D-manno-Heptose 1,7-bisphosphate => D-glycero-beta-D-manno-Heptose 1-phosphate. D-glycero-beta-D-manno-Heptose 1,7-bisphosphate + H2O <=> D-glycero-beta-D-manno-Heptose 1-phosphate + Orthophosphate (R05647, EC 3.1.3.82). Catalysed by D-glycero-D-manno-heptose 1,7-bisphosphate phosphatase: gmhB_1 (ERS451415_00881), gmhB_2 (ERS451415_04215).
- D-glycero-beta-D-manno-Heptose 1-phosphate => ADP-D-glycero-beta-D-manno-heptose. ATP + D-glycero-beta-D-manno-Heptose 1-phosphate <=> Diphosphate + ADP-D-glycero-beta-D-manno-heptose (R05644, EC 2.7.7.70). Catalysed by D-glycero-beta-D-manno-heptose 1-phosphate adenylyltransferase: hldE_1 (ERS451415_00502).
- ADP-D-glycero-beta-D-manno-heptose <=> ADP-L-glycero-beta-D-manno-heptose (R05176, EC 5.1.3.20). Catalysed by ADP-L-glycero-D-manno-heptose 6-epimerase: hldD (ERS451415_01616).
- Sedoheptulose 7-phosphate <=> D-glycero-alpha-D-manno-Heptose 7-phosphate (R09769, EC 5.3.1.28). Catalysed by D-sedoheptulose 7-phosphate isomerase: gmhA.
- D-glycero-alpha-D-manno-Heptose 1,7-bisphosphate => D-glycero-alpha-D-manno-Heptose 1-phosphate. D-glycero-alpha-D-manno-Heptose 1,7-bisphosphate + H2O <=> D-glycero-alpha-D-manno-Heptose 1-phosphate + Orthophosphate (R09771, EC 3.1.3.83). Catalysed by D-glycero-D-manno-heptose 1,7-bisphosphate phosphatase: gmhB_1, gmhB_2.
- Octadecanoyl-[acyl-carrier protein] + H. pylori KDO2-lipid IVA <=> Stearoyl-KDO2-lipid IVA + Acyl-carrier protein (R12193, EC 2.3.1.-). Catalysed by Kdo2-lipid IVA lauroyltransferase/acyltransferase: htrB_1, htrB_2.
- D-Arabinose 5-phosphate <=> D-Ribulose 5-phosphate (R01530, EC 5.3.1.13). Catalysed by arabinose-5-phosphate isomerase: kdsD (ERS451415_05889).
- 3-Deoxy-D-manno-octulosonyl-lipid IV(A) + CMP-3-deoxy-D-manno-octulosonate <=> Di[3-deoxy-D-manno-octulosonyl]-lipid IV(A) + CMP (R06285, EC 2.4.99.13). Catalysed by 3-deoxy-D-manno-octulosonic-acid transferase: waaA.

## Other genes on the map
- rfaC (ERS451415_06022): Lipopolysaccharide heptosyltransferase 1 [K02841; EC 2.4.99.23]
- rfaF_1 (ERS451415_01904): ADP-heptose--LPS heptosyltransferase 2 [K02843; EC 2.4.99.24]
- rfaQ_2 (ERS451415_01997): Lipopolysaccharide core heptosyltransferase rfaQ [K02849; EC 2.4.99.25]
- rfaL (ERS451415_01226): O-antigen ligase [K02847; EC 2.4.99.26]
- ERS451415_04363: Lipid A core-O-antigen ligase and related enzymes [K02847; EC 2.4.99.26]
